Oxidative Phosphorylation in Francisella halioticida
Subsystem of KBase model GCF_002211785.1, a genome-scale metabolic model of Francisella halioticida. It holds 8 reactions and 14 genes.
The model file names no subsystems; reactions are grouped by the subsystem or pathway that their identifiers have in BiGG, VMH, KEGG or MetaCyc, so a group may be only a fragment of its pathway.

1. hydrogenase (ubiquinone-8: 2 protons) (rxn10118_c0), EC 1.18.99.1
   2 H+ [cytosol] + H2 [cytosol] + Ubiquinone-8 [cytosol] => 2 H+ [extracellular space] + Ubiquinol-8 [cytosol]
   Genes: CDV26_RS10225 and CDV26_RS10615

2. succinate dehyrdogenase (rxn10126_c0)
   FADH2 + Ubiquinone-8 => FAD + H+ + Ubiquinol-8  (cytosol)
   Genes: (CDV26_RS10735 and CDV26_RS10740) or CDV26_RS10750 or CDV26_RS10745

3. quinone reductase (rxn08976_c0), EC 1.6.5.2, 1.6.5.3
   NADH + H+ + 2-Demethylmenaquinone 8 => NAD + 2-Demethylmenaquinol 8  (cytosol)
   Genes: CDV26_RS07205

4. NAD(P) transhydrogenase (rxn10125_c0), EC 1.6.1.1
   NADH [cytosol] + NADP [cytosol] + 2 H+ [extracellular space] <=> NAD [cytosol] + NADPH [cytosol] + 2 H+ [cytosol]
   Genes: CDV26_RS06820

5. lactate oxidation (rxn08792_c0), EC 1.1.2.3
   L-Lactate + Ubiquinone-8 => Pyruvate + Ubiquinol-8  (cytosol)
   Genes: CDV26_RS10275

6. NADH dehydrogenase (menaquinone-8 & 0 protons) (rxn08971_c0), EC 1.6.5.3
   NADH + H+ + Menaquinone 8 => NAD + Menaquinol 8  (cytosol)
   Genes: CDV26_RS07205

7. cytochrome oxidase bd (menaquinol-8: 2 protons) (rxn10806_c0)
   0.5 O2 [cytosol] + 2 H+ [cytosol] + Menaquinol 8 [cytosol] => H2O [cytosol] + 2 H+ [extracellular space] + Menaquinone 8 [cytosol]
   Genes: CDV26_RS10215 or (CDV26_RS10225 and CDV26_RS10615) or CDV26_RS10205 or CDV26_RS10230 or CDV26_RS10750 or CDV26_RS10200 or CDV26_RS10210

8. L-Lactate dehydrogenase (menaquinone) (rxn08793_c0), EC 1.1.2.3
   L-Lactate + Menaquinone 8 => Pyruvate + Menaquinol 8  (cytosol)
   Genes: CDV26_RS10275

Genes: CDV26_RS10225, CDV26_RS10615, CDV26_RS10735, CDV26_RS10740, CDV26_RS10750, CDV26_RS10745, CDV26_RS07205, CDV26_RS06820, CDV26_RS10275, CDV26_RS10215, CDV26_RS10205, CDV26_RS10230, CDV26_RS10200, CDV26_RS10210